AGORA2 Acinetobacter baumannii ABNIH26: Urea cycle
Organism: Acinetobacter baumannii ABNIH26
7 reactions and 8 genes.

1. N-acetylglutamate synthase (ACGS), EC 2.3.1.1
   Acetyl-CoA + L-glutamate -> N-acetyl-L-glutamate(2-) + CoA + H+  (cytosol)
   Genes: 1224166.3.1486_1.peg or 1224166.3.2223_19_1.peg or 1224166.3.2223_19_1.peg or 1224166.3.99_1.peg
   MetaNetX MNXR30582

2. Acetylornithine deacetylase, reversible (ACODAr), EC 3.5.1.14, 3.5.1.16
   N(2)-acetyl-L-ornithine + H2O <-> Acetate + Ornithine  (cytosol)
   Genes: 1224166.3.3483_14.peg or 1224166.3.3625_10.peg or 1224166.3.960_8.peg
   MetaNetX MNXR30607

3. ornithine carbamoyltransferase (OCBT), EC 2.1.3.3
   Carbamoyl phosphate + Ornithine <-> L-citrulline + H+ + phosphate  (cytosol)
   Genes: 1224166.3.908_21.peg
   MetaNetX MNXR51003

4. Ornithine Decarboxylase (ORNDC), EC 4.1.1.17
   H+ + Ornithine -> CO2 + Putrescine  (cytosol)
   Rhea 22967; KEGG R00670; MetaNetX MNXR102209

5. Spermidine Synthase (SPMS), EC 2.5.1.16
   S-Adenosylmethioninamine + Putrescine -> 5-Methylthioadenosine + H+ + Spermidine  (cytosol)
   KEGG R01920; MetaNetX MNXR95860

6. N-acetyl-g-glutamyl-phosphate reductase (AGPR), EC 1.2.1.38
   2-acetamido-5-oxopentanoate + NADP+ + phosphate <-> N-acetyl-L-gamma-glutamyl phosphate(3-) + H+ + NADPH  (cytosol)
   Genes: 1224166.3.2042.peg
   MetaNetX MNXR571

7. L-Glutamate 5-Semialdehyde Dehydratase (Spontaneous) (G5SADs)
   L-Glutamate 5-semialdehyde -> 1-Pyrroline-5-carboxylate + H2O + H+  (cytosol)
   Rhea 28237; KEGG R03314; MetaNetX MNXR99897